Path2Models BMID000000142283: Pyruvate metabolism
Organism: Microcoleus sp. PCC 7113
31 reactions and 35 genes.
The model assigns no subsystems; reactions are grouped by the KEGG pathway of their KEGG reaction, so a group may be only a fragment of its pathway. Arrows are two-way because the pipeline did not curate directions.

- acetyl phosphate(2-) + ADP ⇌ acetate + ATP in the intracellular. ATP:acetate phosphotransferase (EC 2.7.2.1, 2.7.2.15), encoded by Mic7113_0149.
- H(+) + acetate + ATP ⇌ diphosphate(3-) + acetyl AMP in the intracellular. ATP:acetate adenylyltransferase (EC 6.2.1.1), encoded by Mic7113_1937.
- H(+) + AMP + acetyl-CoA(4-) ⇌ CoA + acetyl AMP in the intracellular. acetyl adenylate:CoA acetyltransferase (EC 6.2.1.1), encoded by Mic7113_1937.
- acetyl phosphate(2-) + phosphate ⇌ diphosphate(3-) + acetate in the intracellular. diphosphate:acetate phosphotransferase (EC 2.7.2.12), encoded by Mic7113_0149.
- H2O + acetyl phosphate(2-) ⇌ H(+) + acetate + phosphate in the intracellular. Acetyl phosphate phosphohydrolase (EC 3.6.1.7), encoded by Mic7113_0022.
- CoA + acetate + ATP ⇌ acetyl-CoA(4-) + ADP + phosphate in the intracellular. Acetate:CoA ligase (ADP-forming) (EC 6.2.1.13), encoded by Mic7113_1937.
- dihydrolipoylprotein + acetyl-CoA(4-) ⇌ CoA + [Dihydrolipoyllysine-residue acetyltransferase] S-acetyldihydrolipoyllysine in the intracellular. acetyl-CoA:enzyme N6-(dihydrolipoyl)lysine S-acetyltransferase (EC 2.3.1.12), encoded by Mic7113_3187 or Mic7113_2350 or Mic7113_4520 or Mic7113_5694.
- H(+) + [Dihydrolipoyllysine-residue acetyltransferase] S-acetyldihydrolipoyllysine + Thiamine diphosphate ⇌ 2-Hydroxyethyl-ThPP + Enzyme N6-(lipoyl)lysine in the intracellular. R03270 (EC 1.2.4.1), encoded by Mic7113_2350 or Mic7113_4520 or Mic7113_3187 or Mic7113_5694.
- H(+) + H(+) + pyruvate + Thiamine diphosphate ⇌ CO(2) + 2-Hydroxyethyl-ThPP in the intracellular. pyruvate:thiamin diphosphate acetaldehydetransferase (decarboxylating) (EC 1.2.4.1, 2.2.1.6, 4.1.1.1), encoded by Mic7113_2350 or Mic7113_4520 or Mic7113_0641 or Mic7113_3631 or Mic7113_6095 or Mic7113_3187 or Mic7113_5694.
- CO(2) + ADP + phosphoenolpyruvate ⇌ ATP + oxaloacetate in the intracellular. ATP:oxaloacetate carboxy-lyase (transphosphorylating;phosphoenolpyruvate-forming) (EC 4.1.1.49), encoded by Mic7113_0851 or Mic7113_4767.
- H(+) + NADH(2-) + oxaloacetate ⇌ NAD(+) + (S)-malate in the intracellular. (S)-malate:NAD+ oxidoreductase (EC 1.1.1.299, 1.1.1.37, 1.1.1.38), encoded by Mic7113_3876.
- NAD(+) + (S)-malate ⇌ NADH(2-) + CO(2) + pyruvate in the intracellular. (S)-malate:NAD+ oxidoreductase (decarboxylating) (EC 1.1.1.38, 1.1.1.39, 1.1.1.40, 4.1.1.3), encoded by Mic7113_3438.
- H(+) + oxaloacetate + phosphate ⇌ CO(2) + H2O + phosphoenolpyruvate in the intracellular. phosphate:oxaloacetate carboxy-lyase (adding phosphate;phosphoenolpyruvate-forming) (EC 4.1.1.31), encoded by Mic7113_4767 or Mic7113_0851.
- H(+) + CO(2) + reduced ferredoxin + acetyl-CoA(4-) ⇌ CoA + oxidized ferredoxin + pyruvate in the intracellular. pyruvate:ferredoxin 2-oxidoreductase (CoA-acetylating) (EC 1.2.7.-, 1.2.7.1), encoded by Mic7113_1334 or Mic7113_2350 or Mic7113_3187 or Mic7113_4520 or Mic7113_5694 or Mic7113_3074.
- H(+) + NADH(2-) + pyruvate ⇌ (S)-lactate + NAD(+) in the intracellular. (S)-Lactate:NAD+ oxidoreductase (EC 1.1.1.27), encoded by Mic7113_1479.
- 2 H(+) + pyruvate + 2 ferrocytochrome c ⇌ (S)-lactate + 2 ferricytochrome c in the intracellular. (S)-Lactate:ferricytochrome-c 2-oxidoreductase (EC 1.1.2.3), encoded by Mic7113_1479.
- pyruvate + (S)-malate ⇌ (S)-lactate + oxaloacetate in the intracellular. (S)-Lactate:oxaloacetate oxidoreductase (EC 1.1.99.7), encoded by Mic7113_1479.
- H(+) + oxaloacetate + GTP ⇌ CO(2) + GDP(2-) + phosphoenolpyruvate in the intracellular. GTP:oxaloacetate carboxy-lyase (adding GTP;phosphoenolpyruvate-forming) (EC 4.1.1.32), encoded by Mic7113_0851 or Mic7113_4767.
- H(+) + CO(2) + phosphoenolpyruvate + IDP ⇌ ITP(3-) + oxaloacetate in the intracellular. ITP:oxaloacetate carboxy-lyase (adding ITP; phosphoenolpyruvate-forming) (EC 4.1.1.32, 4.1.1.49), encoded by Mic7113_0851 or Mic7113_4767.
- H(+) + oxaloacetate + NADPH ⇌ NADP(+) + (S)-malate in the intracellular. (S)-malate:NADP+ oxidoreductase (EC 1.1.1.299, 1.1.1.82), encoded by Mic7113_3876.
- pyruvate + ATP ⇌ H(+) + ADP + phosphoenolpyruvate in the intracellular. ATP:pyruvate 2-O-phosphotransferase (EC 2.7.1.40), encoded by Mic7113_2645 or Mic7113_1986 or Mic7113_1463 or Mic7113_2003 or Mic7113_3090 or Mic7113_4768 or Mic7113_4781.
- H2O + pyruvate + ATP ⇌ 2 H(+) + AMP + phosphoenolpyruvate + phosphate in the intracellular. ATP:pyruvate,water phosphotransferase (EC 2.7.9.2), encoded by Mic7113_1463 or Mic7113_2003 or Mic7113_3090 or Mic7113_4768 or Mic7113_4781 or Mic7113_2645.
- pyruvate + ribonucleoside triphosphate ⇌ ribonucleoside diphosphate + phosphoenolpyruvate in the intracellular. NTP:pyruvate O2-phosphotransferase (EC 2.7.1.40), encoded by Mic7113_2645 or Mic7113_1463 or Mic7113_2003 or Mic7113_3090 or Mic7113_4768 or Mic7113_4781.
- H(+) + NADH(2-) + Enzyme N6-(lipoyl)lysine ⇌ dihydrolipoylprotein + NAD(+) in the intracellular. enzyme N6-(dihydrolipoyl)lysine:NAD+ oxidoreductase (EC 1.8.1.4), encoded by Mic7113_5694 or Mic7113_2350 or Mic7113_3187 or Mic7113_4520.
- H(+) + NADH(2-) + acetyl-CoA(4-) ⇌ CoA + acetaldehyde + NAD(+) in the intracellular. acetaldehyde:NAD+ oxidoreductase (CoA-acetylating) (EC 1.2.1.10), encoded by Mic7113_1337.
- CoA + pyruvate ⇌ acetyl-CoA(4-) + formate in the intracellular. Acetyl-CoA:formate C-acetyltransferase (EC 1.97.1.4, 2.3.1.54), encoded by Mic7113_1334 or Mic7113_2350 or Mic7113_3187 or Mic7113_4520 or Mic7113_5694.
- H2O + acetyl-CoA(4-) + 3-methyl-2-oxobutanoate ⇌ H(+) + CoA + (2S)-2-isopropylmalate(2-) in the intracellular. acetyl-CoA:3-methyl-2-oxobutanoate C-acetyltransferase (thioester-hydrolysing, carboxymethyl-forming) (EC 2.3.3.13, 4.1.3.12), encoded by Mic7113_1491 or Mic7113_5107.
- H2O + 2-oxoglutarate + acetyl-CoA(4-) ⇌ H(+) + (2R)-homocitrate + CoA in the intracellular. acetyl-CoA:2-oxoglutarate C-acetyltransferase (thioester-hydrolysing, carboxymethyl forming) (EC 2.3.3.14, 4.1.3.21), encoded by Mic7113_1300.
- H(+) + malonyl-CoA(5-) + ADP + phosphate ⇌ acetyl-CoA(4-) + ATP + bicarbonate in the intracellular. Acetyl-CoA:carbon-dioxide ligase (ADP-forming) (EC 6.4.1.2), encoded by Mic7113_1917 or Mic7113_2097 or Mic7113_3724 or Mic7113_4538.
- methylglyoxal + glutathione ⇌ (R)-S-lactoylglutathionate(1-) in the intracellular. (R)-S-Lactoylglutathione methylglyoxal-lyase (isomerizing) (EC 4.4.1.5), encoded by Mic7113_2276.
- succinate(2-) + Ubiquinone ⇌ Ubiquinol + fumarate(2-) in the intracellular. Succinate:ubiquinone oxidoreductase (EC 1.3.5.1), encoded by Mic7113_1925 or Mic7113_2670.